78345.0 (lanl/friendlyNets): Starch and sucrose metabolism
Organism: Bifidobacterium merycicum
11 reactions and 11 genes.
The model file names no subsystems; reactions are grouped by the subsystem or pathway that their identifiers have in BiGG, VMH, KEGG or MetaCyc, so a group may be only a fragment of its pathway.

reaction | equation | compartment | EC | gene rule | PMID
maltose glucohydrolase | H2O + Maltose -> 2 D-Glucose | cytosol | 3.2.1.20 | KFI71059.1 | -
Amylomaltase (maltotetraose) | Maltose + Maltotetraose <-> D-Glucose + Maltopentaose | cytosol | 2.4.1.25, 2.4.1.8, 3.2.1.20 | KFI69101.1 or KFI70042.1 | -
Maltose:phosphate 1-beta-D-glucosyltransferase | Phosphate + Maltose <-> beta-D-Glucose 1-phosphate + D-Glucose | cytosol | 2.4.1.8 | KFI68946.1 | -
Amylomaltase (maltopentaose) | Maltose + Maltopentaose <-> Maltohexaose + D-Glucose | cytosol | 2.4.1.25, 2.4.1.8, 3.2.1.20 | KFI69101.1 or KFI70042.1 | -
alpha,alpha-Trehalose-6-phosphate phosphoglucohydrolase | Trehalose 6-phosphate + H2O <-> D-glucose-6-phosphate + D-Glucose | cytosol | 3.2.1.122, 3.2.1.93 | KFI70891.1 | -
Amylomaltase (maltotriose) | Maltose + Amylotriose <-> D-Glucose + Maltotetraose | cytosol | 2.4.1.25, 2.4.1.8, 3.2.1.20 | KFI69101.1 or KFI70042.1 | -
cellobiose:phosphate alpha-D-glucosyltransferase | Phosphate + CELB <-> D-Glucose + Glucose-1-phosphate | cytosol | 2.4.1.20 | KFI71221.1 | -
ATP:alpha-D-glucose-1-phosphate adenylyltransferase | ATP + Glucose-1-phosphate -> ADPglucose + PPi | cytosol | 2.7.7.27 | KFI70273.1 | -
sucrose:phosphate alpha-D-glucosyltransferase | Phosphate + Sucrose <-> D-Fructose + Glucose-1-phosphate | cytosol | 2.4.1.7 | KFI70065.1 | -
Maltose alpha-D-glucosylmutase | Maltose <-> TRHL | cytosol | 5.4.99.16 | KFI71507.1 | -
cellobiose glucohydrolase | CELB + H2O -> 2 D-Glucose | cytosol | 3.2.1.21, 3.2.1.74 | KFI71088.1 or KFI71080.1 | -

Genes: KFI71059.1, KFI69101.1, KFI70042.1, KFI71507.1, KFI70273.1, KFI68946.1, KFI70891.1, KFI71088.1, KFI71080.1, KFI70065.1, KFI71221.1